Fatty acid synthesis in Bifidobacterium longum infantis 157F-NC
Subsystem of AGORA 1.03 Bifidobacterium longum infantis 157F-NC, a genome-scale metabolic model of Bifidobacterium longum infantis 157F-NC. It holds 47 reactions and 6 genes.

- 3-Oxodecanoyl-[acyl-carrier protein] + H+ + NADPH <-> (R)-3-Hydroxydecanoyl-[acyl-carrier protein] + NADP+ in the cytosol. 3-oxoacyl-[acyl-carrier-protein] reductase (n-C10:0) (EC 1.1.1.100, 2.3.1.-, 2.3.1.85), encoded by 565040.3.peg.123.
- 10-methyl-3-oxo-undecanoyl-ACP + H+ + NADPH <-> 10-methyl-3-hydroxy-undecanoyl-ACP + NADP+ in the cytosol. 10-methyl-3-oxo-undecanoyl-ACPNADP+ oxidoreductase, encoded by 565040.3.peg.123.
- 10-methyl-3-oxo-dodecanoyl-ACP + H+ + NADPH <-> 10-methyl-3-hydroxy-dodecanoyl-ACP + NADP+ in the cytosol. 10-methyl-3-oxo-dodecanoyl-ACPNADP+ oxidoreductase, encoded by 565040.3.peg.123.
- 11-methyl-3-oxo-dodecanoyl-ACP + H+ + NADPH <-> 11-methyl-3-hydroxy-dodecanoyl-ACP + NADP+ in the cytosol. 11-methyl-3-oxo-dodecanoyl-ACPNADP+ oxidoreductase, encoded by 565040.3.peg.123.
- 3-Oxododecanoyl-[acyl-carrier protein] + H+ + NADPH <-> (R)-3-Hydroxydodecanoyl-[acyl-carrier protein] + NADP+ in the cytosol. 3-oxoacyl-[acyl-carrier-protein] reductase (n-C12:0) (EC 1.1.1.100, 2.3.1.-, 2.3.1.85), encoded by 565040.3.peg.123.
- 12-methyl-3-oxo-tridecanoyl-ACP + H+ + NADPH <-> 12-methyl-3-hydroxy-tridecanoyl-ACP + NADP+ in the cytosol. 12-methyl-3-oxo-tridecanoyl-ACPNADP+ oxidoreductase, encoded by 565040.3.peg.123.
- 12-methyl-3-oxo-tetra-decanoyl-ACP + H+ + NADPH <-> 12-methyl-3-hydroxy-tetra-decanoyl-ACP + NADP+ in the cytosol. 12-methyl-3-oxo-tetra-decanoyl-ACPNADP+ oxidoreductase, encoded by 565040.3.peg.123.
- 13-methyl-3-oxo-tetra-decanoyl-ACP + H+ + NADPH <-> 13-methyl-3-hydroxy-tetra-decanoyl-ACP + NADP+ in the cytosol. 13-methyl-3-oxo-tetra-decanoyl-ACPNADP+ oxidoreductase, encoded by 565040.3.peg.123.
- 3-Oxotetradecanoyl-[acyl-carrier protein] + H+ + NADPH <-> (R)-3-Hydroxytetradecanoyl-[acyl-carrier protein] + NADP+ in the cytosol. 3-oxoacyl-[acyl-carrier-protein] reductase (n-C14:0) (EC 1.1.1.100, 2.3.1.-, 2.3.1.85), encoded by 565040.3.peg.123.
- 14-methyl-3-oxo-pentadecanoyl-ACP + H+ + NADPH <-> 14-methyl-3-hydroxy-pentadecanoyl-ACP + NADP+ in the cytosol. 14-methyl-3-oxo-pentadecanoyl-ACPNADP+ oxidoreductase, encoded by 565040.3.peg.123.
- 14-methyl-3-oxo-hexa-decanoyl-ACP + H+ + NADPH <-> 14-methyl-3-hydroxy-hexa-decanoyl-ACP + NADP+ in the cytosol. 14-methyl-3-oxo-hexa-decanoyl-ACPNADP+ oxidoreductase, encoded by 565040.3.peg.123.
- 15-methyl-3-oxo-hexa-decanoyl-ACP + H+ + NADPH <-> 15-methyl-3-hydroxy-hexa-decanoyl-ACP + NADP+ in the cytosol. 15-methyl-3-oxo-hexa-decanoyl-ACPNADP+ oxidoreductase, encoded by 565040.3.peg.123.
- 3-Oxohexadecanoyl-[acyl-carrier protein] + H+ + NADPH <-> R-3-hydroxypalmitoyl-[acyl-carrier protein] + NADP+ in the cytosol. 3-oxoacyl-[acyl-carrier-protein] reductase (n-C16:0) (EC 1.1.1.100, 2.3.1.-, 2.3.1.85), encoded by 565040.3.peg.123.
- 3-Oxooctadecanoyl-[acyl-carrier protein] + H+ + NADPH <-> (R)-3-Hydroxyoctadecanoyl-[acyl-carrier protein] + NADP+ in the cytosol. 3-oxoacyl-[acyl-carrier-protein] reductase (n-C18:0) (EC 1.1.1.100), encoded by 565040.3.peg.123.
- Acetoacetyl-ACP + H+ + NADPH <-> (3R)-3-Hydroxyacyl-[acyl-carrier protein] + NADP+ in the cytosol. 3-oxoacyl-[acyl-carrier-protein] reductase (n-C4:0) (EC 1.1.1.100), encoded by 565040.3.peg.123.
- 4-methyl-3-oxo-pentanoyl-ACP + H+ + NADPH <-> 4-methyl-3-hydroxy-pentanoyl-ACP + NADP+ in the cytosol. 4-methyl-3-oxo-pentanoyl-ACPNADP+ oxidoreductase, encoded by 565040.3.peg.123.
- 4-methyl-3-oxo-hexanoyl-ACP + H+ + NADPH <-> 4-methyl-3-hydroxy-hexanoyl-ACP + NADP+ in the cytosol. 4-methyl-3-oxo-hexanoyl-ACPNADP+ oxidoreductase, encoded by 565040.3.peg.123.
- 5-methyl-3-oxo-hexanoyl-ACP + H+ + NADPH <-> 5-methyl-3-hydroxy-hexanoyl-ACP + NADP+ in the cytosol. 5-methyl-3-oxo-hexanoyl-ACPNADP+ oxidoreductase, encoded by 565040.3.peg.123.
- 3-Oxohexanoyl-[acyl-carrier protein] + H+ + NADPH <-> (R)-3-Hydroxyhexanoyl-[acyl-carrier protein] + NADP+ in the cytosol. 3-oxoacyl-[acyl-carrier-protein] reductase (n-C6:0) (EC 1.1.1.100, 2.3.1.-, 2.3.1.85), encoded by 565040.3.peg.123.
- 6-methyl-3-oxo-heptanoyl-ACP + H+ + NADPH <-> 6-methyl-3-hydroxy-heptanoyl-ACP + NADP+ in the cytosol. 6-methyl-3-oxo-heptanoyl-ACPNADP+ oxidoreductase, encoded by 565040.3.peg.123.
- 6-methyl-3-oxo-octanoyl-ACP + H+ + NADPH <-> 6-methyl-3-hydroxy-octanoyl-ACP + NADP+ in the cytosol. 6-methyl-3-oxo-octanoyl-ACPNADP+ oxidoreductase, encoded by 565040.3.peg.123.
- 7-methyl-3-oxo-octanoyl-ACP + H+ + NADPH <-> 7-methyl-3-hydroxy-octanoyl-ACP + NADP+ in the cytosol. 7-methyl-3-oxo-octanoyl-ACPNADP+ oxidoreductase, encoded by 565040.3.peg.123.
- 3-Oxooctanoyl-[acyl-carrier protein] + H+ + NADPH <-> (R)-3-Hydroxyoctanoyl-[acyl-carrier protein] + NADP+ in the cytosol. 3-oxoacyl-[acyl-carrier-protein] reductase (n-C8:0) (EC 1.1.1.100, 2.3.1.-, 2.3.1.85), encoded by 565040.3.peg.123.
- 8-methyl-3-oxo-decanoyl-ACP + H+ + NADPH <-> 8-methyl-3-hydroxy-decanoyl-ACP + NADP+ in the cytosol. 8-methyl-3-oxo-decanoyl-ACPNADP+ oxidoreductase, encoded by 565040.3.peg.123.
- 8-methyl-3-oxo-nonanoyl-ACP + H+ + NADPH <-> 8-methyl-3-hydroxy-nonanoyl-ACP + NADP+ in the cytosol. 8-methyl-3-oxo-nonanoyl-ACPNADP+ oxidoreductase, encoded by 565040.3.peg.123.
- 9-methyl-3-oxo-decanoyl-ACP + H+ + NADPH <-> 9-methyl-3-hydroxy-decanoyl-ACP + NADP+ in the cytosol. 9-methyl-3-oxo-decanoyl-ACPNADP+ oxidoreductase, encoded by 565040.3.peg.123.
- acyl carrier protein + ATP + laurate -> AMP + Dodecanoyl-ACP (n-C12:0ACP) + Diphosphate in the cytosol. acyl-[acyl-carrier-protein] synthetase  (n-C12:0) (EC 6.2.1.), no gene assigned.
- ATP + CoA + tetradecanoate (n-C14:0) <-> AMP + Diphosphate + Tetradecanoyl-CoA (n-C14:0CoA) in the cytosol. fatty-acid--CoA ligase (tetradecanoate), encoded by 565040.3.peg.1156 or 565040.3.peg.1609 or 565040.3.peg.354 or 565040.3.peg.822.
- ATP + CoA + Hexadecanoate (n-C16:0) <-> AMP + Palmitoyl-CoA (n-C16:0CoA) + Diphosphate in the cytosol. fatty-acid--CoA ligase (hexadecanoate) (EC 6.2.1.3), encoded by 565040.3.peg.1156 or 565040.3.peg.1609 or 565040.3.peg.354 or 565040.3.peg.822.
- ATP + CoA + Hexadecenoate (n-C16:1) <-> AMP + Hexadecenoyl-CoA (n-C16:1CoA) + Diphosphate in the cytosol. Fatty-Acid- Coenzyme A Ligase (Hexadecenoate), encoded by 565040.3.peg.1156 or 565040.3.peg.1609 or 565040.3.peg.354 or 565040.3.peg.822.
- ATP + CoA + octadecanoate (n-C18:0) <-> AMP + Diphosphate + Stearoyl-CoA (n-C18:0CoA) in the cytosol. fatty-acid--CoA ligase (octadecanoate) (EC 6.2.1.3), encoded by 565040.3.peg.1156 or 565040.3.peg.1609 or 565040.3.peg.354 or 565040.3.peg.822.
- ATP + CoA + octadecenoate (n-C18:1) <-> AMP + Octadecenoyl-CoA (n-C18:1CoA) + Diphosphate in the cytosol. fatty-acid--CoA ligase (octadecenoate), encoded by 565040.3.peg.1156 or 565040.3.peg.1609 or 565040.3.peg.354 or 565040.3.peg.822.
- ATP + CoA + Fatty acid (Anteiso-C15:0) <-> fa4coa,Anteiso-C15:0 CoA Anteisopentadecanoyl-CoA + AMP + Diphosphate in the cytosol. fatty-acid--CoA ligase (ANTEISO15), encoded by 565040.3.peg.1156 or 565040.3.peg.1609 or 565040.3.peg.354 or 565040.3.peg.822.
- ATP + CoA + Fatty acid (Anteiso-C17:0) <-> fa12coa,Anteiso-C17:0 CoA Anteisoheptadecanoyl-CoA + AMP + Diphosphate in the cytosol. fatty-acid--CoA ligase (ANTEISO17), encoded by 565040.3.peg.1156 or 565040.3.peg.1609 or 565040.3.peg.354 or 565040.3.peg.822.
- ATP + CoA + Fatty acid (Iso-C14:0) <-> AMP + fa1coa,Iso-C14:0 CoA Isotetradecanoyl-CoA + Diphosphate in the cytosol. fatty-acid--CoA ligase (ISO14), encoded by 565040.3.peg.1156 or 565040.3.peg.1609 or 565040.3.peg.354 or 565040.3.peg.822.
- ATP + CoA + Fatty acid (Iso-C15:0) <-> AMP + fa3coa,Iso-C15:0 CoA Isopentadecanoyl-CoA + Diphosphate in the cytosol. fatty-acid--CoA ligase (ISO15), encoded by 565040.3.peg.1156 or 565040.3.peg.1609 or 565040.3.peg.354 or 565040.3.peg.822.
- ATP + CoA + Fatty acid (iso-C16:0) <-> AMP + fa6coa,Iso-C16:0 CoA Isohexadecanoyl-CoA + Diphosphate in the cytosol. fatty-acid--CoA ligase (ISO16), encoded by 565040.3.peg.1156 or 565040.3.peg.1609 or 565040.3.peg.354 or 565040.3.peg.822.
- ATP + CoA + Fatty acid (Iso-C17:0) <-> AMP + fa11coa, Iso-C17:0 CoA Isoheptadecanoyl-CoA + Diphosphate in the cytosol. fatty-acid--CoA ligase (ISO17), encoded by 565040.3.peg.1156 or 565040.3.peg.1609 or 565040.3.peg.354 or 565040.3.peg.822.
- Acetoacetyl-CoA + H+ + NADH <-> (S)-3-hydroxybutanoyl-CoA(4-) + NAD+ in the cytosol. 3-hydroxyacyl-CoA dehydrogenase (acetoacetyl-CoA) (EC 1.1.1.35), encoded by 565040.3.peg.1468.
- 3-Oxohexanoyl-CoA + H+ + NADH <-> (S)-3-Hydroxyhexanoyl-CoA + NAD+ in the cytosol. 3-hydroxyacyl-CoA dehydrogenase (3-oxohexanoyl-CoA) (EC 1.1.1.211, 1.1.1.35), encoded by 565040.3.peg.1468.
- 3-Oxooctanoyl-CoA + H+ + NADH <-> (S)-3-Hydroxyoctanoyl-CoA + NAD+ in the cytosol. 3-hydroxyacyl-CoA dehydrogenase (3-oxooctanoyl-CoA) (EC 1.1.1.211, 1.1.1.35), encoded by 565040.3.peg.1468.
- 3-Oxodecanoyl-CoA + H+ + NADH <-> (S)-3-Hydroxydecanoyl-CoA + NAD+ in the cytosol. 3-hydroxyacyl-CoA dehydrogenase (3-oxodecanoyl-CoA) (EC 1.1.1.211, 1.1.1.35), encoded by 565040.3.peg.1468.
- 3-Oxododecanoyl-CoA + H+ + NADH <-> (S)-3-Hydroxydodecanoyl-CoA + NAD+ in the cytosol. 3-hydroxyacyl-CoA dehydrogenase (3-oxododecanoyl-CoA) (EC 1.1.1.211, 1.1.1.35), encoded by 565040.3.peg.1468.
- 3-Oxotetradecanoyl-CoA + H+ + NADH <-> (S)-3-Hydroxytetradecanoyl-CoA + NAD+ in the cytosol. 3-hydroxyacyl-CoA dehydrogenase (3-oxotetradecanoyl-CoA) (EC 1.1.1.211, 1.1.1.35), encoded by 565040.3.peg.1468.
- 3-oxopalmitoyl-CoA(4-) + H+ + NADH <-> (S)-3-Hydroxyhexadecanoyl-CoA + NAD+ in the cytosol. 3-hydroxyacyl-CoA dehydrogenase (3-oxohexadecanoyl-CoA) (EC 1.1.1.211, 1.1.1.35), encoded by 565040.3.peg.1468.
- (2S,3S)-3-hydroxy-2-methylbutanoyl-CoA(4-) + NAD+ <-> 2-methylacetoacetyl-CoA(4-) + H+ + NADH in the cytosol. 3-hydroxyacyl-CoA dehydrogenase (2-Methylacetoacetyl-CoA) (EC 1.1.1.178, 1.1.1.35), encoded by 565040.3.peg.1468.
- (3S)-3-Hydroxyadipyl-CoA + NAD+ -> H+ + NADH + 3-Oxoadipyl-CoA in the cytosol. 3-hydroxyadipyl-CoA dehydrogenase (NADH) (EC 1.1.1.157, 1.1.1.35), encoded by 565040.3.peg.1468.